Path2Models BMID000000141493: Xylene degradation
Organism: Thermotoga lettingae (strain ATCC BAA-301 / DSM 14385 / TMO)
1 reaction.
The model assigns no subsystems; reactions are grouped by the KEGG pathway of their KEGG reaction, so a group may be only a fragment of its pathway. Arrows are two-way because the pipeline did not curate directions.

1. acetaldehyde:NAD+ oxidoreductase (CoA-acetylating), EC 1.2.1.10
   H(+) + NADH(2-) + acetyl-CoA(4-) ⇌ CoA + acetaldehyde + NAD(+)  (intracellular)
   KEGG R00228